One subsystem of ML_bin_33_pep (JianfengLiu1/Biohydrogen_GEMs_iMeta), a genome-scale metabolic model of an organism or community that the file does not name: 5 reactions and 5 genes.
The model file names no subsystems; reactions are grouped by the subsystem or pathway that their identifiers have in BiGG, VMH, KEGG or MetaCyc, so a group may be only a fragment of its pathway.

- H2O + Xylan (4 backbone units, 1 glcur side chain) <-> D-Glucuronate + Xylotetraose in the cytosol. Alpha-glucuronidase, de-branching xylan, encoded by ML_bin_33_GM000578.
- 3 H2O + Xylotetraose <-> 4 D-Xylose in the cytosol. Exo-xylosidase, encoded by ML_bin_33_GM000803 or ML_bin_33_GM001636.
- 2 H2O + Xylotriose <-> 3 D-Xylose in the cytosol. Exo-xylosidase, encoded by ML_bin_33_GM000803 or ML_bin_33_GM001636.
- H2O + Xylobiose <-> 2 D-Xylose in the cytosol. Exo-xylosidase, encoded by ML_bin_33_GM000803 or ML_bin_33_GM001636.
- H2O + Xylan (8 backbone units, 2 glcur side chain) -> 2 Xylan (4 backbone units, 1 glcur side chain) in the extracellular space. Xylanase (endo-acting) (extracellular), encoded by ML_bin_33_GM000229 or ML_bin_33_GM000559.

Subsystem: Xylan Metabolism